output_orthofinder_from_IAI1 (PaulineGHG/aucomana): methylaspartate cycle
Organism: an organism or community that the file does not name
9 reactions and 20 genes.

1. anaerobic class I fumarate hydratase (fumarase B) (FUMHYDR-RXN)
   (S)-malate <-> H2O + fumarate  (cytosol)
   Genes: (UTI89_C1800) or (UTI89_C1799) or (UTI89_C4715)

2. fumarate reductase (anaerobic) (RXN-14971)
   an electron-transfer quinone + succinate <-> an electron-transfer quinol + fumarate  (cytosol)
   Genes: (UTI89_C4754) or (UTI89_C0720) or (UTI89_C4753) or (UTI89_C0719)

3. malate dehydrogenase, (decarboxylating, NAD-requiring) (malic enzyme) (MALATE-DEH-RXN)
   (S)-malate + NAD+ <-> oxaloacetate + NADH + H+  (cytosol)
   Genes: (UTI89_C3667) or (UTI89_C1697)

4. citrate synthase (CITSYN-RXN)
   acetyl-CoA + H2O + oxaloacetate -> citrate + coenzyme A + H+  (cytosol)
   Genes: (UTI89_C0715) or (UTI89_C0364)

5. bifunctional aconitate hydratase 2 and 2-methylisocitrate dehydratase (ACONITATEDEHYDR-RXN)
   citrate <-> cis-aconitate + H2O  (cytosol)
   Genes: (UTI89_C0131) or (UTI89_C1547)

6. cis-aconitate hydratase (ACONITATEHYDR-RXN)
   cis-aconitate + H2O <-> D-threo-isocitrate  (cytosol)
   Genes: (UTI89_C0131) or (UTI89_C1547)

7. isocitrate dehydrogenase, specific for NADP+; e14 prophage (ISOCITDEH-RXN)
   D-threo-isocitrate + NADP+ <-> 2-oxoglutarate + CO2 + NADPH  (cytosol)
   Genes: UTI89_C1342 and UTI89_C1266

8. methylmalonyl-CoA mutase (METHYLMALONYL-COA-MUT-RXN)
   (R)-methylmalonyl-CoA <-> succinyl-CoA  (cytosol)
   Genes: UTI89_C3303

9. succinyl-CoA synthetase (SUCCCOASYN-RXN)
   succinate + coenzyme A + ATP <-> succinyl-CoA + ADP + phosphate  (cytosol)
   Genes: (UTI89_C4634 and UTI89_C0723) or (UTI89_C0724 and UTI89_C4635)

Genes: UTI89_C0131, UTI89_C1547, UTI89_C0715, UTI89_C0364, UTI89_C1800, UTI89_C1799, UTI89_C4715, UTI89_C1342, UTI89_C1266, UTI89_C3667, UTI89_C1697, UTI89_C3303, UTI89_C4754, UTI89_C0720, UTI89_C4753, UTI89_C0719, UTI89_C4634, UTI89_C0723, UTI89_C0724, UTI89_C4635